Methane metabolism in an organism or community that the file does not name
Subsystem of bin38.mdl (vicru93/Community-scale-metabolic-modelling-in-AD), a genome-scale metabolic model of an organism or community that the file does not name. It holds 3 reactions and 4 genes.
The model file names no subsystems; reactions are grouped by the subsystem or pathway that their identifiers have in BiGG, VMH, KEGG or MetaCyc, so a group may be only a fragment of its pathway.

1. ATP:D-fructose-6-phosphate 1-phosphotransferase (rxn00545_c0), EC 2.7.1.11
   ATP + D-fructose-6-phosphate => ADP + H+ + D-fructose-1,6-bisphosphate  (cytosol)
   Genes: bin38_IDBA_re-assembly_contigs.fa_assembly.RAST.CDS.1473_mRNA and bin38_IDBA_re-assembly_contigs.fa_assembly.RAST.CDS.1473

2. D-fructose-1,6-bisphosphate D-glyceraldehyde-3-phosphate-lyase (glycerone-phosphate-forming) (rxn00786_c0), EC 4.1.2.13
   D-fructose-1,6-bisphosphate <=> Glycerone-phosphate + Glyceraldehyde3-phosphate  (cytosol)
   Genes: bin38_IDBA_re-assembly_contigs.fa_assembly.RAST.CDS.2210_mRNA and bin38_IDBA_re-assembly_contigs.fa_assembly.RAST.CDS.2210

3. S-(hydroxymethyl)glutathione synthase (rxn04791_c0), EC 4.4.1.22
   GSH + Formaldehyde <=> S-(Hydroxymethyl)glutathione  (cytosol)